364317.0 (lanl/friendlyNets): Pyruvate metabolism
Organism: Verminephrobacter eiseniae
10 reactions and 15 genes.
The model file names no subsystems; reactions are grouped by the subsystem or pathway that their identifiers have in BiGG, VMH, KEGG or MetaCyc, so a group may be only a fragment of its pathway.

reaction | equation | compartment | EC | gene rule | PMID
phosphate:oxaloacetate carboxy-lyase (adding phosphate;phosphoenolpyruvate-forming) | Phosphate + Oxaloacetate + H+ <=> H2O + CO2 + Phosphoenolpyruvate | cytosol | 4.1.1.31 | WP_265306063.1 | -
(R)-Lactaldehyde:NAD+ oxidoreductase | D-Lactaldehyde + NAD <=> 2-Oxopropanal + NADH + H+ | cytosol | 1.1.1.21, 1.1.1.78, 1.1.1.79 | WP_265303642.1 or WP_265303642.1 | -
(R)-S-Lactoylglutathione methylglyoxal-lyase (isomerizing) | (R)-S-Lactoylglutathione <=> GSH + 2-Oxopropanal | cytosol | 4.4.1.5 | WP_265307526.1 | -
(S)-lactaldehyde:NAD+ oxidoreductase | L-Lactaldehyde + H2O + NAD <=> NADH + 2 H+ + L-Lactate | cytosol | 1.2.1.-, 1.2.1.21, 1.2.1.22 | WP_265306990.1 or WP_265306225.1 or WP_265303678.1 | -
(S)-Lactate:ferricytochrome-c 2-oxidoreductase | 2 Cytochrome c3+ + L-Lactate <=> Pyruvate + 2 H+ + 2 Cytochrome c2+ | cytosol | 1.1.2.3 | WP_265302205.1 or WP_265304405.1 | -
(R)-Lactate:ferricytochrome-c 2-oxidoreductase | 2 Cytochrome c3+ + D-Lactate <=> 2 Cytochrome c2+ + Pyruvate + 2 H+ | cytosol | 1.1.2.4 | WP_265306829.1 | -
ATP:pyruvate,water phosphotransferase | H2O + ATP + Pyruvate => Phosphate + AMP + Phosphoenolpyruvate + 3 H+ | cytosol | 2.7.9.2 | WP_265304208.1 or WP_265303627.1 | -
(R)-S-Lactoylglutathione hydrolase | (R)-S-Lactoylglutathione + H2O => GSH + H+ + D-Lactate | cytosol | 3.1.2.6 | WP_265306412.1 | -
acetyl-CoA:glyoxylate C-acetyltransferase (thioester-hydrolysing, carboxymethyl-forming) | H2O + Acetyl-CoA + Glyoxalate => CoA + H+ + L-Malate | cytosol | 2.3.3.9, 4.1.3.2 | WP_265306856.1 | -
(S)-Malate:NADP+ oxidoreductase(oxaloacetate-decarboxylating) | NADP + L-Malate => NADPH + CO2 + Pyruvate | cytosol | 1.1.1.40 | WP_265306204.1 or WP_011809410.1 | -